Others in Escherichia coli O104 H4 str 2009EL 2071
Subsystem of AGORA2 Escherichia coli O104 H4 str 2009EL 2071, a genome-scale metabolic model of Escherichia coli O104 H4 str 2009EL 2071, version 2.01. It holds 6 reactions and 8 genes.

- L-Carnitinyl-CoA ⇌ crotonobetainyl-CoA + H2O in the cytosol. Carnityl-CoA dehydratse (EC 4.2.1.149), encoded by WP_000004397.1 or O3O_RS22525. MetaNetX MNXR20191.
- 2,3-Dihydroxybenzoate + ATP + H+ → (2,3-Dihydroxybenzoyl)adenylate + Diphosphate in the cytosol. 2,3-dihydroxybenzoate adenylate synthase (EC 2.7.7.58), encoded by O3O_RS19785. MetaNetX MNXR1543.
- L-Arginyl-Protein + H2O + H+ ⇌ Ammonium + Protein L-citrulline in the cytosol. Protein arginine iminohydrolase, encoded by O3O_RS20140.
- NADP+ + Protein dithiol ⇌ H+ + NADPH + Protein disulfide in the cytosol. NADPH protein-disulfide oxidoreductase, encoded by O3O_RS24235. MetaNetX MNXR7442.
- ATP + Dephospho-CoA + H+ ⇌ Adenine + 2-(5-triphosphoribosyl)-3-dephospho-CoA in the cytosol. triphosphoribosyl-dephospho-CoA synthase, encoded by O3O_RS07135 or WP_001295473.1.
- H2O + Peptide-L-methionine + Oxidized thioredoxin ⇌ Peptide-L-methionine (R)-S-oxide + Reduced thioredoxin in the cytosol. Peptide-methionine thioredoxin-disulfide S-oxidoreductase, encoded by O3O_RS11495. MetaNetX MNXR85179.